PEP-dependent transporter in an organism or community that the file does not name
Subsystem of SRR9220271.asm1 (Gibbons-Lab/2021_microbiome_course_data), a genome-scale metabolic model of an organism or community that the file does not name. It holds 5 reactions and 17 genes.
The model file names no subsystems; reactions are grouped by the subsystem or pathway that their identifiers have in BiGG, VMH, KEGG or MetaCyc, so a group may be only a fragment of its pathway.

- Cellobiose [extracellular space] + 2 H+ [cytosol] + Phosphoenolpyruvate [cytosol] -> Cellobiose 6 phosphate C12H21O14P [cytosol] + Pyruvate [cytosol]. CELLBpts_2, encoded by k141_49_59 or (k141_24_46 and k141_49_59) or (k141_3_67 and k141_42_41) or (k141_42_117 and k141_42_118) or (k141_42_21 and k141_42_40 and k141_42_42).
- Diacetylchitobiose [extracellular space] + Phosphoenolpyruvate [cytosol] -> Diacetylchitobiose-6-phosphate [cytosol] + Pyruvate [cytosol]. DACHpts, encoded by k141_24_47 and k141_49_59.
- Alpha D-glucose [extracellular space] + Phosphoenolpyruvate [cytosol] -> Alpha-D-glucose 6 phosphate [cytosol] + Pyruvate [cytosol]. GLCADpts, encoded by k141_49_15 and k141_52_86.
- Phosphoenolpyruvate [cytosol] + D-Sorbitol [extracellular space] -> Pyruvate [cytosol] + D-Sorbitol 6-phosphate [cytosol]. D-sorbitol transport via PEP:Pyr PTS, encoded by k141_36_11 or k141_36_12 or (k141_27_145 and k141_27_146).
- Phosphoenolpyruvate [cytosol] + Tagatose [extracellular space] -> Pyruvate [cytosol] + D-Tagatose 6-phosphate [cytosol]. TGTpts, encoded by k141_36_37.